One subsystem of AGORA 1.03 Roseburia hominis A2-183, a genome-scale metabolic model of Roseburia hominis A2-183: 4 reactions and 3 genes.

1. Erythrose 4-phosphate dehydrogenase, EC 1.2.1.72
   D-Erythrose 4-phosphate + H2O + NAD+ ⇌ 4-Phospho-D-erythronate + 2 H+ + NADH  (cytosol)
   Genes: g.26995.CDS.1871

2. Pyridoxine biosynthesis glutamine amidotransferase
   Glyceraldehyde 3-phosphate + L-glutamine + D-ribulose 5-phosphate(2-) → L-glutamate(1-) + 3 H2O + H+ + phosphate + Pyridoxal 5-phosphate  (cytosol)

3. O-Phospho-4-hydroxy-L-threonine:2-oxoglutarate aminotransferase, EC 2.6.1.52
   L-glutamate(1-) + 2-Oxo-3-hydroxy-4-phosphobutanoate ⇌ 2-Oxoglutarate + O-Phospho-4-hydroxy-L-threonine  (cytosol)
   Genes: g.26995.CDS.1094

4. 4-Hydroxy-L-threonine synthase, EC 4.2.3, 4.2.3.1
   H2O + O-Phospho-4-hydroxy-L-threonine → 4-Hydroxy-L-threonine + phosphate  (cytosol)
   Genes: g.26995.CDS.1166

Genes: g.26995.CDS.1166, g.26995.CDS.1871, g.26995.CDS.1094

Subsystem: Vitamin B6 metabolism